Path2Models BMID000000140973: Biotin metabolism
Organism: Allochromatium vinosum (strain ATCC 17899 / DSM 180 / NBRC 103801 / D)
19 reactions and 16 genes.
The model assigns no subsystems; reactions are grouped by the KEGG pathway of their KEGG reaction, so a group may be only a fragment of its pathway. Arrows are two-way because the pipeline did not curate directions.

1. Biotinyl-5'-AMP:apo-[carboxylase] ligase (AMP-forming), EC 6.3.4.10, 6.3.4.11, 6.3.4.15, 6.3.4.9
   H(+) + AMP + Holo-[carboxylase] <-> biotinyl-5'-AMP + Apo-[carboxylase]  (intracellular)
   Genes: Alvin_0285
   KEGG R05145

2. biotin:CoA ligase (AMP-forming), EC 6.2.1.11, 6.3.4.10, 6.3.4.11, 6.3.4.15, 6.3.4.9
   H(+) + ATP + biotin <-> diphosphate(3-) + biotinyl-5'-AMP  (intracellular)
   Genes: Alvin_0285
   KEGG R01074

3. 6-Carboxyhyxanoate:CoA ligase (AMP-forming), EC 6.2.1.14
   diphosphate(3-) + AMP + pimeloyl-CoA(5-) <-> CoA + pimelate(2-) + ATP  (intracellular)
   Genes: MetaCyc_GCJK_536_MONOMER
   KEGG R03209

4. 7,8-Diaminononanoate:carbon-dioxide cyclo-ligase, EC 6.3.3.3
   3 H(+) + dethiobiotin(1-) + ADP + phosphate <-> 7,8-diaminononanoate cation + CO(2) + ATP  (intracellular)
   Genes: Alvin_0522 or MetaCyc_GCJK_533_MONOMER
   KEGG R03182

5. 6-Carboxyhexanoyl-CoA:L-alanine C-carboxyhexanoyltransferase (decarboxylating), EC 2.3.1.47
   H(+) + L-alanine zwitterion + pimeloyl-CoA(5-) <-> 8-amino-7-oxononanoic acid zwitterion + CoA + CO(2)  (intracellular)
   Genes: Alvin_0525 or MetaCyc_GCJK_536_MONOMER
   KEGG R03210

6. S-Adenosyl-L-methionine:8-amino-7-oxononanoate aminotransferase, EC 2.6.1.62
   8-amino-7-oxononanoic acid zwitterion + S-adenosyl-L-methionine <-> 7,8-diaminononanoate cation + S-adenosyl-4-methylthio-2-oxobutanoate  (intracellular)
   Genes: Alvin_1233 or MetaCyc_GCJK_1251_MONOMER
   KEGG R03231

7. RXN-11484.c, EC 2.3.1.47
   8-amino-7-oxononanoic acid zwitterion + CO(2) + holo-[acyl-carrier protein] <-> Pimelyl-[acyl-carrier protein] + L-alanine zwitterion  (intracellular)
   Genes: Alvin_0525
   KEGG R10124

8. pimelyl-[acyl-carrier protein] methyl ester hydrolase, EC 3.1.1.85
   Pimelyl-[acyl-carrier protein] + methanol <-> Pimelyl-[acyl-carrier protein] methyl ester + H2O  (intracellular)
   Genes: Alvin_0524
   KEGG R09725

9. pimelyl-[acyl-carrier protein]-methyl-ester:NADP+ oxidoreductase, EC 1.3.1.10
   H(+) + NADPH + Enoylpimeloyl-[acp] methyl ester <-> Pimelyl-[acyl-carrier protein] methyl ester + NADP(+)  (intracellular)
   Genes: Alvin_1429
   KEGG R10122

10. 3-hydroxyglutaryl-[acp]-methyl-ester:NADP+ oxidoreductase, EC 1.1.1.100
   H(+) + NADPH + 3-Ketoglutaryl-[acp] methyl ester <-> NADP(+) + 3-Hydroxyglutaryl-[acp] methyl ester  (intracellular)
   Genes: Alvin_1891
   KEGG R10116

11. 3-hydroxyglutaryl-[acp]-methyl-ester hydro-lyase, EC 4.2.1.59
   H2O + Enoylglutaryl-[acp] methyl ester <-> 3-Hydroxyglutaryl-[acp] methyl ester  (intracellular)
   Genes: Alvin_2055
   KEGG R10117

12. glutaryl-[acp]-methyl-ester:NADP+ oxidoreductase, EC 1.3.1.10
   H(+) + NADPH + Enoylglutaryl-[acp] methyl ester <-> NADP(+) + Glutaryl-[acp] methyl ester  (intracellular)
   Genes: Alvin_1429
   KEGG R10118

13. glutaryl-[acp]-methyl-ester:malonyl-[acyl-carrier protein] C-acyltransferase (decarboxylating), EC 2.3.1.179, 2.3.1.41
   CO(2) + holo-[acyl-carrier protein] + 3-Ketopimeloyl-[acp] methyl ester <-> carboxyacetyl-[acyl-carrier protein] + Glutaryl-[acp] methyl ester  (intracellular)
   Genes: Alvin_1889
   KEGG R10119

14. S-adenosyl-L-methionine:malonyl-CoA O-methyltransferase, EC 2.1.1.197
   H(+) + S-adenosyl-L-homocysteine + Malonyl-[acp] methyl ester <-> S-adenosyl-L-methionine + carboxyacetyl-[acyl-carrier protein]  (intracellular)
   Genes: Alvin_0523
   KEGG R09543

15. dethiobiotin:sulfur sulfurtransferase, EC 2.8.1.6
   2 H(+) + dethiobiotin(1-) + 2 S-adenosyl-L-methionine + 2 e(-) + a sulfur acceptor <-> biotin + 2 5'-deoxyadenosine + 2 L-methionine zwitterion  (intracellular)
   Genes: Alvin_0526 or Alvin_1972
   KEGG R01078

16. malonyl-[acyl-carrier protein]-methyl-ester:malonyl-[acyl-carrier protein] C-acyltransferase, EC 2.3.1.179, 2.3.1.41
   CO(2) + holo-[acyl-carrier protein] + 3-Ketoglutaryl-[acp] methyl ester <-> carboxyacetyl-[acyl-carrier protein] + Malonyl-[acp] methyl ester  (intracellular)
   Genes: Alvin_1889
   KEGG R10115

17. 3-hydroxypimeloyl-[acp]-methyl-ester:NADP+ oxidoreductase, EC 1.1.1.100
   H(+) + NADPH + 3-Ketopimeloyl-[acp] methyl ester <-> NADP(+) + 3-Hydroxypimeloyl-[acp] methyl ester  (intracellular)
   Genes: Alvin_1891
   KEGG R10120

18. 3-hydroxypimeloyl-[acp]-methyl-ester hydro-lyase, EC 4.2.1.59
   H2O + Enoylpimeloyl-[acp] methyl ester <-> 3-Hydroxypimeloyl-[acp] methyl ester  (intracellular)
   Genes: Alvin_2055
   KEGG R10121

19. R04869, EC 3.4.-.-
   2 H2O + Holo-[carboxylase] <-> Biocytin + 2 a peptide  (intracellular)
   Genes: Alvin_1066
   KEGG R04869